AGORA2 Escherichia coli KTE132: Aminosugar metabolism
Organism: Escherichia coli KTE132
19 reactions and 35 genes.

- UDP-glucosamine <=> UDP-galactosamine in the cytosol. UDPglucosamine 4-epimerase, encoded by A1YI_RS18035 or A1YI_RS10370 or WP_001265438.1.
- ATP + D-Glucosamine => ADP + D-Glucosamine 6-phosphate + proton in the cytosol. Hexokinase (D-Glucosamine:ATP) (EC 2.7.1.1, 2.7.1.8), encoded by WP_001208118.1 or A1YI_RS09530. Rhea 10951; KEGG R01961; MetaNetX MNXR100613.
- D-Glucosamine 6-phosphate + Water => D-Fructose 6-phosphate + Ammonium in the cytosol. Glucosamine-6-Phosphate Deaminase (EC 3.5.99.6), encoded by WP_001237083.1 or WP_000766900.1 or A1YI_RS18420. Rhea 12175; KEGG R00765; MetaNetX MNXR99905.
- D-Fructose 6-phosphate + L-glutamine => D-Glucosamine 6-phosphate + L-glutamate in the cytosol. Glutamine-Fructose-6-Phosphate Transaminase (EC 2.6.1.16), encoded by 1182716.3.4867.peg. MetaNetX MNXR100107.
- N-acetyl-D-glucosamine 6-phosphate(2-) <=> N-Acetyl-D-glucosamine 1-phosphate in the cytosol. Phosphoacetylglucosamine Mutase (EC 5.4.2.3), encoded by A1YI_RS21690 or WP_000816471.1 or WP_000090611.1. MetaNetX MNXR95250.
- N-Acetyl-D-glucosamine 1-phosphate + proton + UTP => Diphosphate + UDP-N-acetyl-alpha-D-glucosamine(2-) in the cytosol. UDP-N-Acetylglucosamine Diphosphorylase (EC 2.7.7.23), encoded by 1182716.3.4868_5_4.peg. MetaNetX MNXR105033.
- UDP-N-acetyl-alpha-D-glucosamine(2-) <=> UDP-N-acetyl-D-mannosamine in the cytosol. UDP-N-acetylglucosamine 2-epimerase (EC 5.1.3.14), encoded by A1YI_RS05245 or A1YI_RS00945 or WP_000723250.1 or WP_001340422.1. MetaNetX MNXR55976.
- Water + 2 Nicotinamide adenine dinucleotide + UDP-N-acetyl-D-mannosamine => 3 proton + 2 Nicotinamide adenine dinucleotide - reduced + UDP-N-acetyl-D-mannosaminouronate in the cytosol. UDP-N-acetyl-D-mannosamine oxidoreductase (EC 1.1.1.336), encoded by A1YI_RS00940 or WP_000006621.1. MetaNetX MNXR55975.
- Water + UDP-N-acetyl-alpha-D-glucosamine(2-) <=> N-acetyl-D-mannosamine + proton + UDP in the cytosol. UDP-N-acetyl-D-glucosamine 2-epimerase (Hydrolysis) (EC 3.2.1.183, 5.1.3.14, 5.1.3.7), encoded by WP_000723250.1 or A1YI_RS00945 or A1YI_RS05245 or WP_001340422.1. KEGG R00414; MetaNetX MNXR105025.
- N-acetyl-D-mannosamine + Water + Phosphoenolpyruvate => N-acetylneuraminate + hydrogenphosphate in the cytosol. N-acetylneuraminate synthase (EC 2.5.1.56, 4.1.3.19), encoded by A1YI_RS05235 or WP_000066002.1. MetaNetX MNXR26433.
- N-acetylneuraminate => N-acetyl-D-mannosamine + Pyruvate in the cytosol. N-Acetylneuraminate lyase (EC 4.1.3.3), encoded by (WP_000224714.1 or A1YI_RS03825) or (A1YI_RS03825 or WP_000224714.1). Rhea 23299; KEGG R01811; MetaNetX MNXR95296.
- N-acetyl-D-mannosamine + ATP => N-acetyl-D-mannosamine 6-phosphate(2-) + ADP + proton in the cytosol. N-Acetyl-D-Mannosamine Kinase (EC 2.7.1.60), encoded by WP_000209011.1 or A1YI_RS03840. Rhea 25256; KEGG R02705; MetaNetX MNXR95805.
- N-acetyl-D-mannosamine 6-phosphate(2-) <=> N-acetyl-D-glucosamine 6-phosphate(2-) in the cytosol. N-acetylmannosamine 6-phosphate epimerase (EC 5.1.3.9), encoded by A1YI_RS03835. MetaNetX MNXR81674.
- N-acetyl-D-glucosamine 6-phosphate(2-) + Water => Acetate + D-Glucosamine 6-phosphate in the cytosol. N-Acetylglucosamine-6-Phosphate Deacetylase (EC 3.5.1.25), encoded by WP_001326623.1 or A1YI_RS18425 or WP_000271153.1. Rhea 22939; KEGG R02059; MetaNetX MNXR95528.
- N-acetyl-D-mannosamine + hydrogenphosphate <=> N-acetyl-D-mannosamine 6-phosphate(2-) + Water in the cytosol. N-Acetyl-D-mannosamine 6-phosphate hydrolase, encoded by WP_001336489.1.
- N-acetylneuraminate + CTP => CMP-N-acetyl-beta-neuraminate(2-) + Diphosphate in the cytosol. CMP Sialic Acid Synthase (EC 2.7.7.43), encoded by A1YI_RS05240. MetaNetX MNXR68555.
- UDP-N-acetyl-alpha-D-glucosamine(2-) <=> UDP-N-acetyl-D-galactosamine(2-) in the cytosol. UDP-N-Acetylglucosamine 4-Epimerase (EC 5.1.3.7), encoded by A1YI_RS18035 or (A1YI_RS10370 or WP_001265438.1 or A1YI_RS18035). MetaNetX MNXR55978.
- (R)-3-Hydroxytetradecanoyl-[acyl-carrier protein] + UDP-N-acetyl-alpha-D-glucosamine(2-) <=> acyl carrier protein + UDP-3-O-(3-hydroxytetradecanoyl)-N-acetylglucosamine in the cytosol. UDP-N-acetylglucosamine acyltransferase (EC 2.3.1.129), encoded by WP_000565966.1 or A1YI_RS20720. MetaNetX MNXR38095.
- Phosphoenolpyruvate + UDP-N-acetyl-alpha-D-glucosamine(2-) <=> hydrogenphosphate + UDP-N-acetyl-3-O-(1-carboxyvinyl)-D-glucosamine in the cytosol. UDP-N-acetylglucosamine 1-carboxyvinyltransferase (EC 2.5.1.7), encoded by A1YI_RS04005 or WP_000357259.1. MetaNetX MNXR55980.

Genes: A1YI_RS21690, WP_000816471.1, WP_000090611.1, A1YI_RS05235, WP_000066002.1, WP_000224714.1, A1YI_RS03825, WP_001326623.1, A1YI_RS18425, WP_000271153.1, A1YI_RS03835, WP_000209011.1, A1YI_RS03840, WP_001336489.1, A1YI_RS05240, A1YI_RS18035, A1YI_RS10370, WP_001265438.1, WP_001237083.1, WP_000766900.1, A1YI_RS18420, 1182716.3.4867.peg, WP_001208118.1, A1YI_RS09530, A1YI_RS00940, WP_000006621.1, A1YI_RS05245, A1YI_RS00945, WP_000723250.1, WP_001340422.1, WP_000565966.1, A1YI_RS20720, A1YI_RS04005, WP_000357259.1, 1182716.3.4868_5_4.peg